model.sbml (mishakula-group/BioEMMA_article): Inositol phosphate metabolism
Organism: an organism or community that the file does not name
5 reactions and 8 genes.
The model file names no subsystems; reactions are grouped by the subsystem or pathway that their identifiers have in BiGG, VMH, KEGG or MetaCyc, so a group may be only a fragment of its pathway.

- NAD + (+)-chiro-inositol ⇌ NADH + H+ + (2R,3R,4S,5S,6R)-2,3,4,5,6-pentahydroxycyclohexanone in the cytosol. D-Chiro-Inositol:Nad+ Oxidoreductase (EC 1.1.1.18, 1.1.1.369), encoded by agv:OJF2_43990 or phy:AJ81_08215.
- NADP + scyllo-Inositol ⇌ NADPH + H+ + 2-Inosose in the cytosol. scyllo-inositol:NADP+ oxidoreductase (EC 1.1.1.-, 1.1.1.371), encoded by bacq:DOE78_03270 or cale:FDN13_11665 or pay:PAU_02122 or eol:Emtol_3117.
- H2O + Inositol 4-phosphate → Phosphate + L-Inositol in the cytosol. 1D-myo-Inositol 4-phosphate phosphohydrolase (EC 3.1.3.25), encoded by eco:b2533.
- H2O + Inositol 1-phosphate → Phosphate + L-Inositol in the cytosol. 1D-myo-Inositol 1-phosphate phosphohydrolase (EC 3.1.3.25), encoded by eco:b2533.
- H2O + Phytate ⇌ Phosphate + Inositol 1,2,3,5,6-pentakisphosphate in the cytosol. 6-Phytase (EC 3.1.3.26, 3.1.3.62), encoded by eco:b0980.